One subsystem of EMBL GEMs Anaerovorax odorimutans DSM 5092, a genome-scale metabolic model of Anaerovorax odorimutans DSM 5092: 7 reactions and 15 genes.
The model file names no subsystems; reactions are grouped by the subsystem or pathway that their identifiers have in BiGG, VMH, KEGG or MetaCyc, so a group may be only a fragment of its pathway.

reaction | equation | compartment | EC | gene rule | PMID
Quinon:iron(III) oxidoreductase | 2 Fe3+ [extracellular space] + Ubiquinol [cytosol] → 2 Fe2+ [extracellular space] + 2 H+ [extracellular space] + Ubiquinone [cytosol] | several | - | - | -
NADH dehydrogenase | 3 H+ [cytosol] + NADH [cytosol] + Ubiquinone [cytosol] → NAD+ [cytosol] + 2 H+ [extracellular space] + Ubiquinol [cytosol] | several | - | WP_027400568.1 or WP_027400569.1 or WP_051280064.1 | -
Ferredoxin NADH linked hydrogenase | 3 H+ + NADH + Ferredoxin (reduced form 4:2) → 2 H2 + NAD+ + Ferredoxin (oxidized form 4:2) | cytosol | - | (WP_027398114.1 and WP_027398153.1 and WP_051280064.1) or (WP_027398483.1 and WP_027398484.1 and WP_037372225.1 and WP_051280794.1 and WP_084145993.1) | -
Ferredoxin NADPH linked hydrogenase | 2 H2 + NADP+ + Ferredoxin (oxidized form 4:2) ⇌ 3 H+ + NADPH + Ferredoxin (reduced form 4:2) | cytosol | - | WP_027398483.1 and WP_027398484.1 and WP_037372225.1 and WP_051280794.1 and WP_084145993.1 | -
NAD:FAD oxidoreductase | FADH2 + 2 NAD+ + Ferredoxin (reduced form 4:2) ⇌ FAD + 2 NADH + Ferredoxin (oxidized form 4:2) | cytosol | - | WP_027398135.1 and WP_027398136.1 | -
Rubredoxin oxidoreductase | NADH + 2 Rubredoxin oxidized → H+ + NAD+ + 2 Rubredoxin reduced | cytosol | - | WP_027400247.1 and WP_084145904.1 | -
Rubredoxin oxygen reductase | 4 H+ + O2 + 4 Rubredoxin reduced → 2 H2O + 4 Rubredoxin oxidized | cytosol | - | WP_027399793.1 and WP_084145904.1 | -

Subsystem: Energy Metabolism